One subsystem of 871325.0 (lanl/friendlyNets), a genome-scale metabolic model of Bacteroides faecichinchillae: 3 reactions.
The model file names no subsystems; reactions are grouped by the subsystem or pathway that their identifiers have in BiGG, VMH, KEGG or MetaCyc, so a group may be only a fragment of its pathway.

1. RXN-9277, EC 1.14.13.-
   NADPH + O2 + H+ + 3-Octaprenyl-4-hydroxybenzoate → 3,4-dihydroxy-5-all-trans-octaprenylbenzoate + H2O + NADP  (cytosol)

2. 3-octaprenyl-4,5-dihydroxybenzoate methyltransferase, EC 2.1.1.114
   S-Adenosyl-L-methionine + 3,4-dihydroxy-5-all-trans-octaprenylbenzoate → S-Adenosyl-homocysteine + H+ + 3-(3,7,11,15,19,23-octamethyltetracosa-2,6,10,14,18,22-hexaenyl) -4-hydroxy-5-methoxy-benzoic acid  (cytosol)

3. RXN-9283, EC 4.1.1.-
   3-(3,7,11,15,19,23-octamethyltetracosa-2,6,10,14,18,22-hexaenyl) -4-hydroxy-5-methoxy-benzoic acid + H+ → CO2 + 2-Octaprenyl-6-methoxyphenol  (cytosol)

Subsystem: ubiquinol-8 biosynthesis (eukaryotic)